AGORA2 Escherichia coli EC1862: Transport, periplasmatic (part 3 of 6)
Organism: Escherichia coli EC1862
1139 reactions.

reaction | equation | compartment | EC | gene rule | PMID
cerivastatin-M23-glucuronide diffusion extracellular to periplasm | cerivastatin-M23-glucuronide [extracellular space] ⇌ cerivastatin-M23-glucuronide [periplasm] | several | - | - | -
Glucuronate transport in via proton symport cerivastatin-M23-glucuronide, periplasmatic | cerivastatin-M23-glucuronide [periplasm] + proton [periplasm] → cerivastatin-M23-glucuronide [cytosol] + proton [cytosol] | several | - | - | -
Cyanate diffusion extracellular to periplasm | Cyanate [extracellular space] ⇌ Cyanate [periplasm] | several | - | - | -
Cyanate transport via proton symport, periplasmatic | Cyanate [periplasm] + proton [periplasm] → Cyanate [cytosol] + proton [cytosol] | several | - | - | -
Cytidine diffusion extracellular to periplasm | Cytidine [extracellular space] ⇌ Cytidine [periplasm] | several | - | - | -
cytidine transport in via proton symport, periplasmatic | Cytidine [periplasm] + proton [periplasm] → Cytidine [cytosol] + proton [cytosol] | several | - | - | -
Cytidine Transport in via Sodium Symport, periplasmatic | Cytidine [periplasm] + Sodium [periplasm] → Cytidine [cytosol] + Sodium [cytosol] | several | - | - | -
Clonazepam diffusion extracellular to periplasm | Clonazepam [extracellular space] ⇌ Clonazepam [periplasm] | several | - | - | -
Deaminated Amiodarone Glucuronide (M14) diffusion extracellular to periplasm | Deaminated Amiodarone Glucuronide (M14) [extracellular space] ⇌ Deaminated Amiodarone Glucuronide (M14) [periplasm] | several | - | - | -
Glucuronate transport in via proton symport Deaminated Amiodarone Glucuronide (M14), periplasmatic | Deaminated Amiodarone Glucuronide (M14) [periplasm] + proton [periplasm] → Deaminated Amiodarone Glucuronide (M14) [cytosol] + proton [cytosol] | several | - | - | -
beta-glucuronidase reaction product export Deaminated Amiodarone (M5), periplasmatic | Deaminated Amiodarone (M5) [cytosol] → Deaminated Amiodarone (M5) [periplasm] | several | - | - | -
Deaminated Amiodarone (M5) diffusion extracellular to periplasm | Deaminated Amiodarone (M5) [extracellular space] ⇌ Deaminated Amiodarone (M5) [periplasm] | several | - | - | -
2-deoxyadenosine diffusion extracellular to periplasm | 2-deoxyadenosine [extracellular space] ⇌ 2-deoxyadenosine [periplasm] | several | - | - | -
deoxyadenosine transport in via proton symport reversible, periplasmatic | 2-deoxyadenosine [periplasm] + proton [periplasm] ⇌ 2-deoxyadenosine [cytosol] + proton [cytosol] | several | - | - | -
Diclofenac Acyl Glucuronide diffusion extracellular to periplasm | Diclofenac Acyl Glucuronide [extracellular space] ⇌ Diclofenac Acyl Glucuronide [periplasm] | several | - | - | -
Glucuronate transport in via proton symport Diclofenac Acyl Glucuronide, periplasmatic | Diclofenac Acyl Glucuronide [periplasm] + proton [periplasm] → Diclofenac Acyl Glucuronide [cytosol] + proton [cytosol] | several | - | - | -
beta-glucuronidase reaction product export Diclofenac, periplasmatic | Diclofenac [cytosol] → Diclofenac [periplasm] | several | - | - | -
Diclofenac diffusion extracellular to periplasm | Diclofenac [extracellular space] ⇌ Diclofenac [periplasm] | several | - | - | -
deoxycholic acid diffusion extracellular to periplasm | deoxycholic acid [extracellular space] ⇌ deoxycholic acid [periplasm] | several | - | - | -
Deoxycytidine diffusion extracellular to periplasm | Deoxycytidine [extracellular space] ⇌ Deoxycytidine [periplasm] | several | - | - | -
deoxycytidine transport in via proton symport reversible, periplasmatic | Deoxycytidine [periplasm] + proton [periplasm] ⇌ Deoxycytidine [cytosol] + proton [cytosol] | several | - | - | -
Di-N-Desethylamiodarone Glucuronide Conjugate (DDEA_Glc)  diffusion extracellular to periplasm | Di-N-Desethylamiodarone Glucuronide Conjugate (DDEA_Glc) [extracellular space] ⇌ Di-N-Desethylamiodarone Glucuronide Conjugate (DDEA_Glc) [periplasm] | several | - | - | -
Glucuronate transport in via proton symport Di-N-Desethylamiodarone Glucuronide Conjugate (DDEA_Glc), periplasmatic | Di-N-Desethylamiodarone Glucuronide Conjugate (DDEA_Glc) [periplasm] + proton [periplasm] → Di-N-Desethylamiodarone Glucuronide Conjugate (DDEA_Glc) [cytosol] + proton [cytosol] | several | - | - | -
beta-glucuronidase reaction product export Di-N-Desethylamiodarone (DDEA), periplasmatic | Di-N-Desethylamiodarone (DDEA) [cytosol] → Di-N-Desethylamiodarone (DDEA) [periplasm] | several | - | - | -
Di-N-Desethylamiodarone (DDEA)  diffusion extracellular to periplasm | Di-N-Desethylamiodarone (DDEA) [extracellular space] ⇌ Di-N-Desethylamiodarone (DDEA) [periplasm] | several | - | - | -
Desmethylastemozole Glucuronide diffusion extracellular to periplasm | Desmethylastemozole Glucuronide [extracellular space] ⇌ Desmethylastemozole Glucuronide [periplasm] | several | - | - | -
Glucuronate transport in via proton symport Desmethylastemozole Glucuronide, periplasmatic | Desmethylastemozole Glucuronide [periplasm] + proton [periplasm] → Desmethylastemozole Glucuronide [cytosol] + proton [cytosol] | several | - | - | -
beta-glucuronidase reaction product export Desmethylastemizole, periplasmatic | Desmethylastemizole [cytosol] → Desmethylastemizole [periplasm] | several | - | - | -
Desmethylastemizole diffusion extracellular to periplasm | Desmethylastemizole [extracellular space] ⇌ Desmethylastemizole [periplasm] | several | - | - | -
Gemcitabine diffusion extracellular to periplasm | Gemcitabine [extracellular space] ⇌ Gemcitabine [periplasm] | several | - | - | -
Cytidine Deaminase (Gemcitabine), periplasmatic | Gemcitabine + Water + proton → 2,2-Difluorodeoxyuridine + Ammonium | periplasm | - | - | -
2,2-Difluorodeoxyuridine diffusion extracellular to periplasm | 2,2-Difluorodeoxyuridine [extracellular space] ⇌ 2,2-Difluorodeoxyuridine [periplasm] | several | - | - | -
glycochenodeoxycholate diffusion extracellular to periplasm | glycochenodeoxycholate [extracellular space] ⇌ glycochenodeoxycholate [periplasm] | several | - | - | -
Deoxyguanosine diffusion extracellular to periplasm | Deoxyguanosine [extracellular space] ⇌ Deoxyguanosine [periplasm] | several | - | - | -
deoxyguanosine transport in via proton symport, periplasmatic | Deoxyguanosine [periplasm] + proton [periplasm] → Deoxyguanosine [cytosol] + proton [cytosol] | several | - | - | -
2,3-dihydroxicinnamic acid diffusion extracellular to periplasm | 2,3-dihydroxicinnamic acid [extracellular space] ⇌ 2,3-dihydroxicinnamic acid [periplasm] | several | - | - | -
2,3-dihydroxicinnamic acid transport in via proton symport reversible, periplasmatic | 2,3-dihydroxicinnamic acid [periplasm] + proton [periplasm] ⇌ 2,3-dihydroxicinnamic acid [cytosol] + proton [cytosol] | several | - | - | -
3-(2,3-Dihydroxyphenyl)propanoate diffusion extracellular to periplasm | 3-(2,3-Dihydroxyphenyl)propanoate [extracellular space] ⇌ 3-(2,3-Dihydroxyphenyl)propanoate [periplasm] | several | - | - | -
3-(2,3-Dihydroxyphenyl)propanoate transport in via proton symport reversible, periplasmatic | 3-(2,3-Dihydroxyphenyl)propanoate [periplasm] + proton [periplasm] ⇌ 3-(2,3-Dihydroxyphenyl)propanoate [cytosol] + proton [cytosol] | several | - | - | -
Digoxin 16-Glucuronide diffusion extracellular to periplasm | Digoxin 16-Glucuronide [extracellular space] ⇌ Digoxin 16-Glucuronide [periplasm] | several | - | - | -
Glucuronate transport in via proton symport Digoxin 16-Glucuronide, periplasmatic | Digoxin 16-Glucuronide [periplasm] + proton [periplasm] → Digoxin 16-Glucuronide [cytosol] + proton [cytosol] | several | - | - | -
beta-glucuronidase reaction product export Digoxin, periplasmatic | Digoxin [cytosol] → Digoxin [periplasm] | several | - | - | -
Digoxin diffusion extracellular to periplasm | Digoxin [extracellular space] ⇌ Digoxin [periplasm] | several | - | - | -
Deoxyinosine diffusion extracellular to periplasm | Deoxyinosine [extracellular space] ⇌ Deoxyinosine [periplasm] | several | - | - | -
deoxyinosine transport in via proton symport, periplasmatic | Deoxyinosine [periplasm] + proton [periplasm] → Deoxyinosine [cytosol] + proton [cytosol] | several | - | - | -
Deleobuvir Glucuronide diffusion extracellular to periplasm | Deleobuvir Glucuronide [extracellular space] ⇌ Deleobuvir Glucuronide [periplasm] | several | - | - | -
Glucuronate transport in via proton symport Deleobuvir Glucuronide, periplasmatic | Deleobuvir Glucuronide [periplasm] + proton [periplasm] → Deleobuvir Glucuronide [cytosol] + proton [cytosol] | several | - | - | -
beta-glucuronidase reaction product export Deleobuvir, periplasmatic | Deleobuvir [cytosol] → Deleobuvir [periplasm] | several | - | - | -
Deleobuvir diffusion extracellular to periplasm | Deleobuvir [extracellular space] ⇌ Deleobuvir [periplasm] | several | - | - | -
Dimethylamine diffusion extracellular to periplasm | Dimethylamine [extracellular space] ⇌ Dimethylamine [periplasm] | several | - | - | -
Dimethylamine transport via proton symport, reversible, periplasmatic | Dimethylamine [periplasm] + proton [periplasm] ⇌ Dimethylamine [cytosol] + proton [cytosol] | several | - | - | -
Dimethyl sulfoxide diffusion extracellular to periplasm | Dimethyl sulfoxide [extracellular space] ⇌ Dimethyl sulfoxide [periplasm] | several | - | - | -
Dimethyl sulfide diffusion extracellular to periplasm | Dimethyl sulfide [extracellular space] ⇌ Dimethyl sulfide [periplasm] | several | - | - | -
beta-glucuronidase reaction product export 5-O-Desmethyl Donepezil, periplasmatic | 5-O-Desmethyl Donepezil [cytosol] → 5-O-Desmethyl Donepezil [periplasm] | several | - | - | -
5-O-Desmethyl Donepezil diffusion extracellular to periplasm | 5-O-Desmethyl Donepezil [extracellular space] ⇌ 5-O-Desmethyl Donepezil [periplasm] | several | - | - | -
beta-glucuronidase reaction product export 6-O-Desmethyldonepezil, periplasmatic | 6-O-Desmethyldonepezil [cytosol] → 6-O-Desmethyldonepezil [periplasm] | several | - | - | -
6-O-Desmethyldonepezil diffusion extracellular to periplasm | 6-O-Desmethyldonepezil [extracellular space] ⇌ 6-O-Desmethyldonepezil [periplasm] | several | - | - | -
Donepezil Metabolite M11 diffusion extracellular to periplasm | Donepezil Metabolite M11 [extracellular space] ⇌ Donepezil Metabolite M11 [periplasm] | several | - | - | -
Glucuronate transport in via proton symport Donepezil Metabolite M11, periplasmatic | Donepezil Metabolite M11 [periplasm] + proton [periplasm] → Donepezil Metabolite M11 [cytosol] + proton [cytosol] | several | - | - | -
Donepezil Metabolite M12 diffusion extracellular to periplasm | Donepezil Metabolite M12 [extracellular space] ⇌ Donepezil Metabolite M12 [periplasm] | several | - | - | -
Glucuronate transport in via proton symport Donepezil Metabolite M12, periplasmatic | Donepezil Metabolite M12 [periplasm] + proton [periplasm] → Donepezil Metabolite M12 [cytosol] + proton [cytosol] | several | - | - | -
Donepezil Metabolite M13 diffusion extracellular to periplasm | Donepezil Metabolite M13 [extracellular space] ⇌ Donepezil Metabolite M13 [periplasm] | several | - | - | -
Glucuronate transport in via proton symport Donepezil Metabolite M13, periplasmatic | Donepezil Metabolite M13 [periplasm] + proton [periplasm] → Donepezil Metabolite M13 [cytosol] + proton [cytosol] | several | - | - | -
Donepezil Metabolite M14 diffusion extracellular to periplasm | Donepezil Metabolite M14 [extracellular space] ⇌ Donepezil Metabolite M14 [periplasm] | several | - | - | -
Glucuronate transport in via proton symport Donepezil Metabolite M14, periplasmatic | Donepezil Metabolite M14 [periplasm] + proton [periplasm] → Donepezil Metabolite M14 [cytosol] + proton [cytosol] | several | - | - | -
beta-glucuronidase reaction product export Donepezil Metabolite M9, periplasmatic | Donepezil Metabolite M9 [cytosol] → Donepezil Metabolite M9 [periplasm] | several | - | - | -
Donepezil Metabolite M9 diffusion extracellular to periplasm | Donepezil Metabolite M9 [extracellular space] ⇌ Donepezil Metabolite M9 [periplasm] | several | - | - | -
Etravarine Dihydroxylated Glucuronide diffusion extracellular to periplasm | Etravarine Dihydroxylated Glucuronide [extracellular space] ⇌ Etravarine Dihydroxylated Glucuronide [periplasm] | several | - | - | -
Glucuronate transport in via proton symport Etravarine Dihydroxylated Glucuronide, periplasmatic | Etravarine Dihydroxylated Glucuronide [periplasm] + proton [periplasm] → Etravarine Dihydroxylated Glucuronide [cytosol] + proton [cytosol] | several | - | - | -
beta-glucuronidase reaction product export Etravarine Dihydroxylated (M4  M5  M6), periplasmatic | Etravarine Dihydroxylated (M4, M5, M6) [cytosol] → Etravarine Dihydroxylated (M4, M5, M6) [periplasm] | several | - | - | -
Etravarine Dihydroxylated (M4, M5, M6) diffusion extracellular to periplasm | Etravarine Dihydroxylated (M4, M5, M6) [extracellular space] ⇌ Etravarine Dihydroxylated (M4, M5, M6) [periplasm] | several | - | - | -
Dihydroxyvoriconazole Glucuronide diffusion extracellular to periplasm | Dihydroxyvoriconazole Glucuronide [extracellular space] ⇌ Dihydroxyvoriconazole Glucuronide [periplasm] | several | - | - | -
Glucuronate transport in via proton symport Dihydroxyvoriconazole Glucuronide, periplasmatic | Dihydroxyvoriconazole Glucuronide [periplasm] + proton [periplasm] → Dihydroxyvoriconazole Glucuronide [cytosol] + proton [cytosol] | several | - | - | -
beta-glucuronidase reaction product export Dihydroxyvoriconazole, periplasmatic | Dihydroxyvoriconazole [cytosol] → Dihydroxyvoriconazole [periplasm] | several | - | - | -
Dihydroxyvoriconazole diffusion extracellular to periplasm | Dihydroxyvoriconazole [extracellular space] ⇌ Dihydroxyvoriconazole [periplasm] | several | - | - | -
2-deoxy-D-ribose diffusion extracellular to periplasm | 2-deoxy-D-ribose [extracellular space] ⇌ 2-deoxy-D-ribose [periplasm] | several | - | - | -
Deoxyribose transport via ABC system, periplasmatic | ATP [cytosol] + 2-deoxy-D-ribose [periplasm] + Water [cytosol] → ADP [cytosol] + 2-deoxy-D-ribose [cytosol] + proton [cytosol] + hydrogenphosphate [cytosol] | several | - | - | -
Deoxyuridine diffusion extracellular to periplasm | Deoxyuridine [extracellular space] ⇌ Deoxyuridine [periplasm] | several | - | - | -
deoxyuridine transport in via proton symport, periplasmatic | Deoxyuridine [periplasm] + proton [periplasm] → Deoxyuridine [cytosol] + proton [cytosol] | several | - | - | -
Dextrorphan O-Glucuronide diffusion extracellular to periplasm | Dextrorphan O-Glucuronide [extracellular space] ⇌ Dextrorphan O-Glucuronide [periplasm] | several | - | - | -
Glucuronate transport in via proton symport Dextrorphan O-Glucuronide, periplasmatic | Dextrorphan O-Glucuronide [periplasm] + proton [periplasm] → Dextrorphan O-Glucuronide [cytosol] + proton [cytosol] | several | - | - | -
beta-glucuronidase reaction product export Dextrorphan, periplasmatic | Dextrorphan [cytosol] → Dextrorphan [periplasm] | several | - | - | -
Dextrorphan diffusion extracellular to periplasm | Dextrorphan [extracellular space] ⇌ Dextrorphan [periplasm] | several | - | - | -
Efavirenz Glucuronide diffusion extracellular to periplasm | Efavirenz Glucuronide [extracellular space] ⇌ Efavirenz Glucuronide [periplasm] | several | - | - | -
Glucuronate transport in via proton symport Efavirenz Glucuronide, periplasmatic | Efavirenz Glucuronide [periplasm] + proton [periplasm] → Efavirenz Glucuronide [cytosol] + proton [cytosol] | several | - | - | -
beta-glucuronidase reaction product export Efavirenz, periplasmatic | Efavirenz [cytosol] → Efavirenz [periplasm] | several | - | - | -
Efavirenz diffusion extracellular to periplasm | Efavirenz [extracellular space] ⇌ Efavirenz [periplasm] | several | - | - | -
Eltrombopag Glucuronide (M2) diffusion extracellular to periplasm | Eltrombopag Glucuronide (M2) [extracellular space] ⇌ Eltrombopag Glucuronide (M2) [periplasm] | several | - | - | -
Glucuronate transport in via proton symport Eltrombopag Glucuronide (M2), periplasmatic | Eltrombopag Glucuronide (M2) [periplasm] + proton [periplasm] → Eltrombopag Glucuronide (M2) [cytosol] + proton [cytosol] | several | - | - | -
Eltrombopag M3 (Glucuronide Conjugate) diffusion extracellular to periplasm | Eltrombopag M3 (Glucuronide Conjugate) [extracellular space] ⇌ Eltrombopag M3 (Glucuronide Conjugate) [periplasm] | several | - | - | -
Glucuronate transport in via proton symport Eltrombopag M3 (Glucuronide Conjugate), periplasmatic | Eltrombopag M3 (Glucuronide Conjugate) [periplasm] + proton [periplasm] → Eltrombopag M3 (Glucuronide Conjugate) [cytosol] + proton [cytosol] | several | - | - | -
Eltrombopag M4 (Glucuronide Conjugate) diffusion extracellular to periplasm | Eltrombopag M4 (Glucuronide Conjugate) [extracellular space] ⇌ Eltrombopag M4 (Glucuronide Conjugate) [periplasm] | several | - | - | -
Glucuronate transport in via proton symport Eltrombopag M4 (Glucuronide Conjugate), periplasmatic | Eltrombopag M4 (Glucuronide Conjugate) [periplasm] + proton [periplasm] → Eltrombopag M4 (Glucuronide Conjugate) [cytosol] + proton [cytosol] | several | - | - | -
beta-glucuronidase reaction product export Eltrombopag, periplasmatic | Eltrombopag [cytosol] → Eltrombopag [periplasm] | several | - | - | -
Eltrombopag diffusion extracellular to periplasm | Eltrombopag [extracellular space] ⇌ Eltrombopag [periplasm] | several | - | - | -
17beta-estradiol 3-glucosiduronic acid diffusion extracellular to periplasm | 17beta-estradiol 3-glucosiduronic acid [extracellular space] ⇌ 17beta-estradiol 3-glucosiduronic acid [periplasm] | several | - | - | -
Glucuronate transport in via proton symport estradiol-17-glucuronide, periplasmatic | 17beta-estradiol 3-glucosiduronic acid [periplasm] + proton [periplasm] → 17beta-estradiol 3-glucosiduronic acid [cytosol] + proton [cytosol] | several | - | - | -
beta-glucuronidase reaction product export estradiol, periplasmatic | Estradiol c [cytosol] → Estradiol c [periplasm] | several | - | - | -
estradiol diffusion extracellular to periplasm | Estradiol c [extracellular space] ⇌ Estradiol c [periplasm] | several | - | - | -
16-Glucuronide-estriol diffusion extracellular to periplasm | 16-Glucuronide-estriol [extracellular space] ⇌ 16-Glucuronide-estriol [periplasm] | several | - | - | -
Glucuronate transport in via proton symport estriol-16-glucuronide, periplasmatic | 16-Glucuronide-estriol [periplasm] + proton [periplasm] → 16-Glucuronide-estriol [cytosol] + proton [cytosol] | several | - | - | -
beta-glucuronidase reaction product export estriol, periplasmatic | Estriol c [cytosol] → Estriol c [periplasm] | several | - | - | -
estriol diffusion extracellular to periplasm | Estriol c [extracellular space] ⇌ Estriol c [periplasm] | several | - | - | -
estrone 3-glucosiduronic acid diffusion extracellular to periplasm | estrone 3-glucosiduronic acid [extracellular space] ⇌ estrone 3-glucosiduronic acid [periplasm] | several | - | - | -
Glucuronate transport in via proton symport Estrone-3-glucuronide, periplasmatic | estrone 3-glucosiduronic acid [periplasm] + proton [periplasm] → estrone 3-glucosiduronic acid [cytosol] + proton [cytosol] | several | - | - | -
estrone diffusion extracellular to periplasm | Estrone cytosol [extracellular space] ⇌ Estrone cytosol [periplasm] | several | - | - | -
beta-glucuronidase reaction product export estrone, periplasmatic | Estrone cytosol [cytosol] → Estrone cytosol [periplasm] | several | - | - | -
etha[c] diffusion extracellular to periplasm | Ethanolamine [extracellular space] ⇌ Ethanolamine [periplasm] | several | - | - | -
Ethanolamine transport in via proton symport, periplasmatic | Ethanolamine [periplasm] + proton [periplasm] → Ethanolamine [cytosol] + proton [cytosol] | several | - | - | -
ethanesulfonate diffusion extracellular to periplasm | ethanesulfonate [extracellular space] ⇌ ethanesulfonate [periplasm] | several | - | - | -
ethanesulfonate transport via ABC system, periplasmatic | ATP [cytosol] + ethanesulfonate [periplasm] + Water [cytosol] → ADP [cytosol] + ethanesulfonate [cytosol] + proton [cytosol] + hydrogenphosphate [cytosol] | several | - | - | -
ethanol diffusion extracellular to periplasm | Ethanol [extracellular space] ⇌ Ethanol [periplasm] | several | - | - | -
ethanol reversible transport via proton symport, periplasmatic | Ethanol [periplasm] + proton [periplasm] ⇌ Ethanol [cytosol] + proton [cytosol] | several | - | - | -
Ezetimibe Glucuronide diffusion extracellular to periplasm | Ezetimibe Glucuronide [extracellular space] ⇌ Ezetimibe Glucuronide [periplasm] | several | - | - | -
Glucuronate transport in via proton symport Ezetimibe Glucuronide, periplasmatic | Ezetimibe Glucuronide [periplasm] + proton [periplasm] → Ezetimibe Glucuronide [cytosol] + proton [cytosol] | several | - | - | -
beta-glucuronidase reaction product export Ezetimibe, periplasmatic | Ezetimibe [cytosol] → Ezetimibe [periplasm] | several | - | - | -
Ezetimibe diffusion extracellular to periplasm | Ezetimibe [extracellular space] ⇌ Ezetimibe [periplasm] | several | - | - | -
formaldehyde diffusion extracellular to periplasm | formaldehyde [extracellular space] ⇌ formaldehyde [periplasm] | several | - | - | -
Free Diffusion, periplasmatic | formaldehyde [periplasm] ⇌ formaldehyde [cytosol] | several | - | - | -
5-Fluorocytosine diffusion extracellular to periplasm | 5-Fluorocytosine [extracellular space] ⇌ 5-Fluorocytosine [periplasm] | several | - | - | -
5-fluorocytosine transport via Faciliated Diffusion, periplasmatic | 5-Fluorocytosine [periplasm] ⇌ 5-Fluorocytosine [cytosol] | several | - | - | -
Fe2+ diffusion extracellular to periplasm | Fe2+ [extracellular space] ⇌ Fe2+ [periplasm] | several | - | - | -
iron (II) transport via ABC system, periplasmatic | ATP [cytosol] + Fe2+ [periplasm] + Water [cytosol] → ADP [cytosol] + Fe2+ [cytosol] + proton [cytosol] + hydrogenphosphate [cytosol] | several | - | - | -
Fe3+ diffusion extracellular to periplasm | Fe3+ [extracellular space] ⇌ Fe3+ [periplasm] | several | - | - | -
iron (III) transport via ABC system, periplasmatic | ATP [cytosol] + Fe3+ [periplasm] + Water [cytosol] → ADP [cytosol] + Fe3+ [cytosol] + proton [cytosol] + hydrogenphosphate [cytosol] | several | 3.6.3.30 | - | -
iron III transport, periplasmatic | Fe3+ [periplasm] → Fe3+ [cytosol] | several | - | - | -
Ferrichrome diffusion extracellular to periplasm | Ferrichrome [extracellular space] ⇌ Ferrichrome [periplasm] | several | - | - | -
Ferrichrome transport via ABC module, periplasmatic | ATP [cytosol] + Ferrichrome [periplasm] + Water [cytosol] → ADP [cytosol] + Ferrichrome [cytosol] + proton [cytosol] + hydrogenphosphate [cytosol] | several | 3.6.3.34 | - | -
Folate secretion, periplasmatic | Folate [cytosol] → Folate [periplasm] | several | - | - | -
Folate diffusion extracellular to periplasm | Folate [extracellular space] ⇌ Folate [periplasm] | several | - | - | -
Formate diffusion extracellular to periplasm | Formate [extracellular space] ⇌ Formate [periplasm] | several | - | - | -
formate transport in via proton symport, periplasmatic | Formate [periplasm] + proton [periplasm] ⇌ Formate [cytosol] + proton [cytosol] | several | - | - | -
D-Fructuronate diffusion extracellular to periplasm | D-Fructuronate [extracellular space] ⇌ D-Fructuronate [periplasm] | several | - | - | -
D-fructuronate transport via proton symport, reversible, periplasmatic | D-Fructuronate [periplasm] + proton [periplasm] ⇌ D-Fructuronate [cytosol] + proton [cytosol] | several | - | - | -
D-Fructose diffusion extracellular to periplasm | D-Fructose [extracellular space] ⇌ D-Fructose [periplasm] | several | - | - | -
D-fructose transport via PEP:Pyr PTS, periplasmatic | D-Fructose [periplasm] + Phosphoenolpyruvate [cytosol] → D-Fructose 1-phosphate [cytosol] + Pyruvate [cytosol] | several | - | - | -
L-Fucose 1-phosphate diffusion extracellular to periplasm | L-Fucose 1-phosphate [extracellular space] ⇌ L-Fucose 1-phosphate [periplasm] | several | - | - | -
Fucose 1-phosphate transport via phosphate antiport, periplasmatic | L-Fucose 1-phosphate [periplasm] + 2 hydrogenphosphate [cytosol] ⇌ L-Fucose 1-phosphate [cytosol] + 2 hydrogenphosphate [periplasm] | several | - | - | -
Fumarate diffusion extracellular to periplasm | Fumarate [extracellular space] ⇌ Fumarate [periplasm] | several | - | - | -
Fumarate transport via proton symport (2 H), periplasmatic | Fumarate [periplasm] + 2 proton [periplasm] → Fumarate [cytosol] + 2 proton [cytosol] | several | - | - | -
Fumarate transport via diffusion, periplasmatic | Fumarate [cytosol] ⇌ Fumarate [periplasm] | several | - | - | -
fumarate irreversible transport via symport, periplasmatic | Fumarate [periplasm] + proton [periplasm] → Fumarate [cytosol] + proton [cytosol] | several | - | - | -
fluvstatin-glucuronide diffusion extracellular to periplasm | fluvstatin-glucuronide [extracellular space] ⇌ fluvstatin-glucuronide [periplasm] | several | - | - | -
Glucuronate transport in via proton symport fluvstatin-glucuronide, periplasmatic | fluvstatin-glucuronide [periplasm] + proton [periplasm] → fluvstatin-glucuronide [cytosol] + proton [cytosol] | several | - | - | -
des-isopropyl-dihydro-fluvastatin-tetranor-glucuronide diffusion extracellular to periplasm | des-isopropyl-dihydro-fluvastatin-tetranor-glucuronide [extracellular space] ⇌ des-isopropyl-dihydro-fluvastatin-tetranor-glucuronide [periplasm] | several | - | - | -
Glucuronate transport in via proton symport des-isopropyl-dihydro-fluvastatin-tetranor-glucuronide, periplasmatic | des-isopropyl-dihydro-fluvastatin-tetranor-glucuronide [periplasm] + proton [periplasm] → des-isopropyl-dihydro-fluvastatin-tetranor-glucuronide [cytosol] + proton [cytosol] | several | - | - | -
beta-glucuronidase reaction product export des-isopropyl-dihydro-fluvastatin-tetranor, periplasmatic | des-isopropyl-dihydro-fluvastatin-tetranor [cytosol] → des-isopropyl-dihydro-fluvastatin-tetranor [periplasm] | several | - | - | -
des-isopropyl-dihydro-fluvastatin-tetranor diffusion extracellular to periplasm | des-isopropyl-dihydro-fluvastatin-tetranor [extracellular space] ⇌ des-isopropyl-dihydro-fluvastatin-tetranor [periplasm] | several | - | - | -
beta-glucuronidase reaction product export fluvastatin, periplasmatic | fluvastatin [cytosol] → fluvastatin [periplasm] | several | - | - | -
fluvastatin diffusion extracellular to periplasm | fluvastatin [extracellular space] ⇌ fluvastatin [periplasm] | several | - | - | -
D-Glucose 6-phosphate diffusion extracellular to periplasm | D-Glucose 6-phosphate [extracellular space] ⇌ D-Glucose 6-phosphate [periplasm] | several | - | - | -
Glucose-6-phosphate transport via phosphate antiport, periplasmatic | D-Glucose 6-phosphate [periplasm] + 2 hydrogenphosphate [cytosol] → D-Glucose 6-phosphate [cytosol] + 2 hydrogenphosphate [periplasm] | several | - | - | -
D-Galactonate diffusion extracellular to periplasm | D-Galactonate [extracellular space] ⇌ D-Galactonate [periplasm] | several | - | - | -
D-galactonate transport via proton symport, reversible, periplasmatic | D-Galactonate [periplasm] + proton [periplasm] ⇌ D-Galactonate [cytosol] + proton [cytosol] | several | - | - | -
D-Galactarate diffusion extracellular to periplasm | D-Galactarate [extracellular space] ⇌ D-Galactarate [periplasm] | several | - | - | -
galactarate transport in via proton symport, periplasmatic | D-Galactarate [periplasm] + proton [periplasm] ⇌ D-Galactarate [cytosol] + proton [cytosol] | several | - | - | -
galactitol diffusion extracellular to periplasm | galactitol [extracellular space] ⇌ galactitol [periplasm] | several | - | - | -
Galactitol transport via PEP:Pyr PTS, periplasmatic | galactitol [periplasm] + Phosphoenolpyruvate [cytosol] → Galactitol 1-phosphate [cytosol] + Pyruvate [cytosol] | several | - | - | -
galacturonate transport in via proton symport, periplasmatic | D-Galacturonate [cytosol] + proton [cytosol] ⇌ D-Galacturonate [periplasm] + proton [periplasm] | several | - | - | -
D-Galacturonate diffusion extracellular to periplasm | D-Galacturonate [extracellular space] ⇌ D-Galacturonate [periplasm] | several | - | - | -
D-Galactose diffusion extracellular to periplasm | D-Galactose [extracellular space] ⇌ D-Galactose [periplasm] | several | - | - | -
D-galactose transport via ABC system, periplasmatic | ATP [cytosol] + D-Galactose [periplasm] + Water [cytosol] → ADP [cytosol] + D-Galactose [cytosol] + proton [cytosol] + hydrogenphosphate [cytosol] | several | 3.6.3.17 | - | -
Galactose Transport (Uniport), periplasmatic | D-Galactose [periplasm] ⇌ D-Galactose [cytosol] | several | - | - | -
D-Galactose Transport via Proton Symport, periplasmatic | D-Galactose [periplasm] + 2 proton [periplasm] → D-Galactose [cytosol] + 2 proton [cytosol] | several | - | - | -
D-Glucosamine diffusion extracellular to periplasm | D-Glucosamine [extracellular space] ⇌ D-Glucosamine [periplasm] | several | - | - | -
D-glucosamine transport via PEP:Pyr PTS, periplasmatic | D-Glucosamine [periplasm] + Phosphoenolpyruvate [cytosol] → D-Glucosamine 6-phosphate [cytosol] + Pyruvate [cytosol] | several | - | - | -
gamma-butyrobetaine transport, periplasmatic | gamma-butyrobetaine [cytosol] → gamma-butyrobetaine [periplasm] | several | - | - | -
Glycocholate diffusion extracellular to periplasm | glycocholate [extracellular space] ⇌ glycocholate [periplasm] | several | - | - | -
glucuronide-conjugate of 3-methoxy-acetaminophen diffusion extracellular to periplasm | glucuronide-conjugate of 3-methoxy-acetaminophen [extracellular space] ⇌ glucuronide-conjugate of 3-methoxy-acetaminophen [periplasm] | several | - | - | -
Glucuronate transport in via proton symport glucuronide-conjugate of 3-methoxy-acetaminophen, periplasmatic | glucuronide-conjugate of 3-methoxy-acetaminophen [periplasm] + proton [periplasm] → glucuronide-conjugate of 3-methoxy-acetaminophen [cytosol] + proton [cytosol] | several | - | - | -
D-gluconate diffusion extracellular to periplasm | D-gluconate [extracellular space] ⇌ D-gluconate [periplasm] | several | - | - | -
D-gluconate transport via proton symport, reversible, periplasmatic | D-gluconate [periplasm] + proton [periplasm] ⇌ D-gluconate [cytosol] + proton [cytosol] | several | - | - | -
D-glucarate(2-) diffusion extracellular to periplasm | D-glucarate(2-) [extracellular space] ⇌ D-glucarate(2-) [periplasm] | several | - | - | -
glucarate transport in via proton symport, periplasmatic | D-glucarate(2-) [periplasm] + proton [periplasm] ⇌ D-glucarate(2-) [cytosol] + proton [cytosol] | several | - | - | -
D-glucuronate diffusion extracellular to periplasm | D-glucuronate [extracellular space] ⇌ D-glucuronate [periplasm] | several | - | - | -
glucuronate transport in via proton symport, periplasmatic | D-glucuronate [periplasm] + proton [periplasm] ⇌ D-glucuronate [cytosol] + proton [cytosol] | several | - | - | -
D-glucose diffusion extracellular to periplasm | D-glucose [extracellular space] ⇌ D-glucose [periplasm] | several | - | - | -
D-glucose transport via ABC system, periplasmatic | ATP [cytosol] + D-glucose [periplasm] + Water [cytosol] → ADP [cytosol] + D-glucose [cytosol] + proton [cytosol] + hydrogenphosphate [cytosol] | several | 3.6.3.17 | - | -
D-glucose transport via PEP:Pyr PTS, periplasmatic | D-glucose [periplasm] + Phosphoenolpyruvate [cytosol] → D-Glucose 6-phosphate [cytosol] + Pyruvate [cytosol] | several | - | - | -
L-glutamine diffusion extracellular to periplasm | L-glutamine [extracellular space] ⇌ L-glutamine [periplasm] | several | - | - | -
L-glutamine transport via ABC system, periplasmatic | ATP [cytosol] + L-glutamine [periplasm] + Water [cytosol] → ADP [cytosol] + L-glutamine [cytosol] + proton [cytosol] + hydrogenphosphate [cytosol] | several | 3.6.3.21 | - | -
L-glutamine reversible transport via proton symport, periplasmatic | L-glutamine [periplasm] + proton [periplasm] ⇌ L-glutamine [cytosol] + proton [cytosol] | several | - | - | -
Galantamine Glucuronide diffusion extracellular to periplasm | Galantamine Glucuronide [extracellular space] ⇌ Galantamine Glucuronide [periplasm] | several | - | - | -
Glucuronate transport in via proton symport Galantamine Glucuronide, periplasmatic | Galantamine Glucuronide [periplasm] + proton [periplasm] → Galantamine Glucuronide [cytosol] + proton [cytosol] | several | - | - | -
beta-glucuronidase reaction product export Galantamine, periplasmatic | Galantamine [cytosol] → Galantamine [periplasm] | several | - | - | -
Galantamine diffusion extracellular to periplasm | Galantamine [extracellular space] ⇌ Galantamine [periplasm] | several | - | - | -
L-glutamate diffusion extracellular to periplasm | L-glutamate [extracellular space] ⇌ L-glutamate [periplasm] | several | - | - | -
L-glutamate transport via ABC system, periplasmatic | ATP [cytosol] + L-glutamate [periplasm] + Water [cytosol] → ADP [cytosol] + L-glutamate [cytosol] + proton [cytosol] + hydrogenphosphate [cytosol] | several | 3.6.3.21 | - | -
L-glutamate transport in via proton symport, periplasmatic | L-glutamate [periplasm] + proton [periplasm] → L-glutamate [cytosol] + proton [cytosol] | several | - | - | -
Major Facilitator (Mfs) Tcdb:2.A.18.6.3, periplasmatic | L-glutamate [periplasm] + Sodium [periplasm] → L-glutamate [cytosol] + Sodium [cytosol] | several | - | - | -
Glycyl-L-asparagine diffusion extracellular to periplasm | Glycyl-L-asparagine [extracellular space] ⇌ Glycyl-L-asparagine [periplasm] | several | - | - | -
Glycyl-L-asparagine transport via ABC system, periplasmatic | ATP [cytosol] + Glycyl-L-asparagine [periplasm] + Water [cytosol] → ADP [cytosol] + Glycyl-L-asparagine [cytosol] + proton [cytosol] + hydrogenphosphate [cytosol] | several | - | - | -
Glycyl-L-aspartate diffusion extracellular to periplasm | Glycyl-L-aspartate [extracellular space] ⇌ Glycyl-L-aspartate [periplasm] | several | - | - | -
Glycyl-L-aspartate transport via ABC system, periplasmatic | ATP [cytosol] + Glycyl-L-aspartate [periplasm] + Water [cytosol] → ADP [cytosol] + Glycyl-L-aspartate [cytosol] + proton [cytosol] + hydrogenphosphate [cytosol] | several | - | - | -
glycine betaine diffusion extracellular to periplasm | glycine betaine [extracellular space] ⇌ glycine betaine [periplasm] | several | - | - | -